Purine synthesis in Paenibacillus sp HGF7
Subsystem of AGORA2 Paenibacillus sp HGF7, a genome-scale metabolic model of Paenibacillus sp HGF7, version 2.01. It holds 12 reactions and 13 genes.
Reactions are grouped by the subsystem they have in other AGORA2 strains.

1. adenylsuccinate lyase, EC 4.3.2.2
   N6-(1,2-Dicarboxyethyl)-AMP <=> AMP + Fumarate  (cytoplasm)
   Genes: HMPREF9413_RS18985

2. adenylosuccinate lyase, EC 4.3.2.2
   (S)-2-[5-Amino-1-(5-phospho-D-ribosyl)imidazole-4-carboxamido]succinate <=> 5-Amino-1-(5-Phospho-D-ribosyl)imidazole-4-carboxamide + Fumarate  (cytoplasm)
   Genes: HMPREF9413_RS18985

3. Phosphoribosylaminoimidazolecarboxamide Formyltransferase, EC 2.1.2.3
   10-Formyltetrahydrofolate + 5-Amino-1-(5-Phospho-D-ribosyl)imidazole-4-carboxamide <=> 5-Formamido-1-(5-phospho-D-ribosyl)imidazole-4-carboxamide + 5,6,7,8-Tetrahydrofolate  (cytoplasm)
   Genes: HMPREF9413_RS19025 and HMPREF9413_RS19025

4. IMP Cyclohydrolase, EC 2.1.2.3, 3.5.4.10
   H2O + IMP <=> 5-Formamido-1-(5-phospho-D-ribosyl)imidazole-4-carboxamide  (cytoplasm)
   Genes: HMPREF9413_RS19025 and HMPREF9413_RS19025

5. Glutamine Phosphoribosyldiphosphate Amidotransferase, EC 2.4.2.14
   L-glutamine + H2O + 5-Phospho-alpha-D-ribose 1-diphosphate => L-glutamate + Diphosphate + 5-Phospho-beta-D-ribosylamine  (cytoplasm)
   Genes: HMPREF9413_RS19010

6. phosphoribosylglycinamide synthetase, EC 6.3.4.13
   ATP + Glycine + 5-Phospho-beta-D-ribosylamine => ADP + N1-(5-Phospho-D-ribosyl)glycinamide + H+ + phosphate  (cytoplasm)
   Genes: HMPREF9413_RS19030

7. phosphoribosylglycinamide formyltransferase, irreversible, EC 2.1.2.2
   10-Formyltetrahydrofolate + N1-(5-Phospho-D-ribosyl)glycinamide => N2-Formyl-N1-(5-phospho-D-ribosyl)glycinamide + H+ + 5,6,7,8-Tetrahydrofolate  (cytoplasm)
   Genes: HMPREF9413_RS19020

8. Phosphoribosylformylglycinamidine Synthase, EC 6.3.5.3
   ATP + N2-Formyl-N1-(5-phospho-D-ribosyl)glycinamide + L-glutamine + H2O => ADP + 2-(Formamido)-N1-(5-phospho-D-ribosyl)acetamidine + L-glutamate + H+ + phosphate  (cytoplasm)
   Genes: HMPREF9413_RS19005 and HMPREF9413_RS19000 and HMPREF9413_RS18995

9. phosphoribosylaminoimidazole synthase, EC 6.3.3.1
   ATP + 2-(Formamido)-N1-(5-phospho-D-ribosyl)acetamidine => ADP + 5-amino-1-(5-phospho-D-ribosyl)imidazole + 2 H+ + phosphate  (cytoplasm)
   Genes: HMPREF9413_RS19015

10. Phosphoribosylaminoimidazole carboxylase, EC 4.1.1.21
   5-amino-1-(5-phospho-D-ribosyl)imidazole + ATP + Bicarbonate => 5-amino-1-(5-phospho-D-ribosyl)imidazole-4-carboxylate + ADP + H+ + phosphate  (cytoplasm)
   Genes: HMPREF9413_RS18980 and HMPREF9413_RS18975

11. phosphoribosylaminoimidazolesuccinocarboxamide synthase, EC 6.3.2.6
   5-amino-1-(5-phospho-D-ribosyl)imidazole-4-carboxylate + L-aspartate + ATP => (S)-2-[5-Amino-1-(5-phospho-D-ribosyl)imidazole-4-carboxamido]succinate + ADP + H+ + phosphate  (cytoplasm)
   Genes: HMPREF9413_RS18990

12. GAR transformylase-T, EC 2.1.2.-
   ATP + Formate + N1-(5-Phospho-D-ribosyl)glycinamide => ADP + N2-Formyl-N1-(5-phospho-D-ribosyl)glycinamide + H+ + phosphate  (cytoplasm)
   Genes: HMPREF9413_RS06015